Cardiolipin Biosynthesis CL(10:0/i-18:0/i-22:0/i-24:0) (SMP0182194)

Organism: Homo sapiens
Category: Metabolite Pathway / Metabolic

Summary
Cardiolipin (CL) is an important component of the inner mitochondrial membrane where it constitutes about 20% of the total lipid composition. It is essential for the optimal function of numerous enzymes that are involved in mitochondrial energy metabolism (Wikipedia). Cardiolipin biosynthesis occurs mainly in the mitochondria, but there also exists an alternative synthesis route for CDP-diacylglycerol that takes place in the endoplasmic reticulum. This second route may supplement this pathway. All membrane-localized enzymes are coloured dark green in the image. First, dihydroxyacetone phosphate (or glycerone phosphate) from glycolysis is used by the cytosolic enzyme glycerol-3-phosphate dehydrogenase [NAD(+)] to synthesize sn-glycerol 3-phosphate. Second, the mitochondrial outer membrane enzyme glycerol-3-phosphate acyltransferase esterifies an acyl-group to the sn-1 position of sn-glycerol 3-phosphate to form 1-acyl-sn-glycerol 3-phosphate (lysophosphatidic acid or LPA). Third, the enzyme 1-acyl-sn-glycerol-3-phosphate acyltransferase converts LPA into phosphatidic acid (PA or 1,2-diacyl-sn-glycerol 3-phosphate) by esterifying an acyl-group to the sn-2 position of the glycerol backbone. PA is then transferred to the inner mitochondrial membrane to continue cardiolipin synthesis. Fourth, magnesium-dependent phosphatidate cytidylyltransferase catalyzes the conversion of PA into CDP-diacylglycerol. Fifth, CDP-diacylglycerol--glycerol-3-phosphate 3-phosphatidyltransferase synthesizes phosphatidylglycerophosphate (PGP). Sixth, phosphatidylglycerophosphatase and protein-tyrosine phosphatase dephosphorylates PGP to form phosphatidylglycerol (PG). Last, cardiolipin synthase catalyzes the synthesis of cardiolipin by transferring a phosphatidyl group from a second CDP-diacylglycerol to PG. It requires a divalent metal cation cofactor.

Reactions among these elements
1. Dihydroxyacetone phosphate + NADH => Glycerol 3-phosphate + NAD; catalyst: Glycerol-3-phosphate dehydrogenase [NAD(+)], cytoplasmic (GPD1)
2. Decanoyl-CoA + Glycerol 3-phosphate => Coenzyme A + LysoPA(10:0/0:0); catalyst: Glycerol-3-phosphate acyltransferase (GPAM), glycerol-3-phosphate acyltransferase
3. LysoPA(10:0/0:0) + Isooctadecanoyl-CoA => Coenzyme A + PA(10:0/i-18:0); catalyst: 1-Acyl-sn-glycerol-3-phosphate acyltransferase epsilon

Proteins
Glycerol-3-phosphate dehydrogenase [NAD(+)], cytoplasmic (GPD1, P21695); 1-Acyl-sn-glycerol-3-phosphate acyltransferase epsilon (AGPAT5, Q9NUQ2); Phosphatidate cytidylyltransferase 2 (CDS2, O95674); CDP-diacylglycerol--glycerol-3-phosphate 3-phosphatidyltransferase, mitochondrial (PGS1, Q32NB8); Phosphatidylglycerophosphatase and protein-tyrosine phosphatase 1 (PTPMT1, Q8WUK0); Cardiolipin synthase (CRLS1, Q9UJA2); Glycerol-3-phosphate acyltransferase

Genes in the diagram
GPAM

Metabolites
CDP-DG(i-22:0/i-24:0); Coenzyme A; Cytidine monophosphate; Cytidine triphosphate; Decanoyl-CoA; Dihydroxyacetone phosphate; Glycerol 3-phosphate; Hydrogen Ion; Isooctadecanoyl-CoA; LysoPA(10:0/0:0); NAD; NADH; PA(10:0/i-18:0); PG(16:0/16:0); Phosphate; Pyrophosphate; Water

References
PMID 16678169, PMID 21173190, PMID 22409430, PMID 16460752, PMID 24549054, PMID 7772607, PMID 14702039, PMID 17974005